Pathway: Biosynthesis of amino acids - Limibacterium fermenti
KEGG pathway lfg01230
Organism: Limibacterium fermenti (Prokaryotes > Bacteria > Bacteroidota > Limibacterium)
The steps and any description are KEGG's general ones. This genome's genes are matched to them by orthology.
Only part of this genome's gene assignments is listed here.
Class: Pathway map

This map presents a modular architecture of the biosynthesis pathways of twenty amino acids, which may be viewed as consisting of the core part and its extensions. The core part is the KEGG module for conversion of three-carbon compounds from glyceraldehyde-3P to pyruvate, together with the pathways around serine and glycine. This KEGG module is the most conserved one in the KEGG MODULE database and is found in almost all the completely sequenced genomes. The extensions are the pathways containing the reaction modules RM001, RM033, RM032, and RM002 for biosynthesis of branched-chain amino acids (left) and basic amino acids (bottom), and the pathways for biosynthesis of histidine and aromatic amino acids (top right). It is interesting to note that the so-called essential amino acids that cannot be synthesized in human and other organisms generally appear in these extensions. Furthermore, the bottom extension of basic amino acids appears to be most divergent containing multiple pathways for lysine biosynthesis and multiple gene sets for arginine biosynthesis.

## Valine/isoleucine biosynthesis, pyruvate => valine / 2-oxobutanoate => isoleucine (module M00019, complete in this genome)
Step 1: Pyruvate => (S)-2-Acetolactate. (S)-2-Acetolactate + CO2 <=> 2 Pyruvate (R00226, EC 2.2.1.6). Catalysed by acetolactate synthase I/II/III large subunit: ilvB (ABNK31_14560); acetolactate synthase I/III small subunit: ilvN (ABNK31_14555).
Step 2: (S)-2-Acetolactate <=> 3-Hydroxy-3-methyl-2-oxobutanoic acid (R05071, EC 1.1.1.86). Catalysed by ketol-acid reductoisomerase: ilvC (ABNK31_14550).
Step 3: 3-Hydroxy-3-methyl-2-oxobutanoic acid => (R)-2,3-Dihydroxy-3-methylbutanoate. (R)-2,3-Dihydroxy-3-methylbutanoate + NADP+ <=> 3-Hydroxy-3-methyl-2-oxobutanoic acid + NADPH + H+ (R04440, EC 1.1.1.86). Catalysed by ketol-acid reductoisomerase: ilvC.
- Alternative to steps 2-3: (S)-2-Acetolactate => (R)-2,3-Dihydroxy-3-methylbutanoate. (R)-2,3-Dihydroxy-3-methylbutanoate + NADP+ <=> (S)-2-Acetolactate + NADPH + H+ (R04439, EC 1.1.1.86). Catalysed by ketol-acid reductoisomerase: ilvC.
Step 4: (R)-2,3-Dihydroxy-3-methylbutanoate => 3-Methyl-2-oxobutanoic acid. (R)-2,3-Dihydroxy-3-methylbutanoate <=> 3-Methyl-2-oxobutanoic acid + H2O (R04441, EC 4.2.1.9). Catalysed by dihydroxy-acid dehydratase: ilvD (ABNK31_14565).
Step 5: 3-Methyl-2-oxobutanoic acid <=> L-Valine. Reaction R01214.
Step 6: New starting compound: 2-Oxobutanoate => (S)-2-Aceto-2-hydroxybutanoate. Pyruvate + 2-Oxobutanoate <=> (S)-2-Aceto-2-hydroxybutanoate + CO2 (R08648, EC 2.2.1.6). Catalysed by acetolactate synthase I/II/III large subunit: ilvB; acetolactate synthase I/III small subunit: ilvN.
Step 7: (S)-2-Aceto-2-hydroxybutanoate <=> (R)-3-Hydroxy-3-methyl-2-oxopentanoate (R05069, EC 1.1.1.86). Catalysed by ketol-acid reductoisomerase: ilvC.
Step 8: (R)-3-Hydroxy-3-methyl-2-oxopentanoate => (R)-2,3-Dihydroxy-3-methylpentanoate. (R)-2,3-Dihydroxy-3-methylpentanoate + NADP+ <=> (R)-3-Hydroxy-3-methyl-2-oxopentanoate + NADPH + H+ (R05068, EC 1.1.1.86). Catalysed by ketol-acid reductoisomerase: ilvC.
Step 9: (R)-2,3-Dihydroxy-3-methylpentanoate => (S)-3-Methyl-2-oxopentanoic acid. (R)-2,3-Dihydroxy-3-methylpentanoate <=> (S)-3-Methyl-2-oxopentanoic acid + H2O (R05070, EC 4.2.1.9). Catalysed by dihydroxy-acid dehydratase: ilvD.
Step 10: (S)-3-Methyl-2-oxopentanoic acid <=> L-Isoleucine. Reaction R02199.

## Histidine biosynthesis, PRPP => histidine (module M00026, complete in this genome)
Step 1: 5-Phospho-alpha-D-ribose 1-diphosphate => 1-(5-Phospho-D-ribosyl)-ATP. 1-(5-Phospho-D-ribosyl)-ATP + Diphosphate <=> ATP + 5-Phospho-alpha-D-ribose 1-diphosphate (R01071, EC 2.4.2.17). Catalysed by ATP phosphoribosyltransferase: hisG (ABNK31_07105).
Step 2: 1-(5-Phospho-D-ribosyl)-ATP => Phosphoribosyl-AMP. 1-(5-Phospho-D-ribosyl)-ATP + H2O <=> Phosphoribosyl-AMP + Diphosphate (R04035, EC 3.6.1.31). Catalysed by phosphoribosyl-AMP cyclohydrolase / phosphoribosyl-ATP pyrophosphohydrolase: hisIE (ABNK31_07065).
Step 3: Phosphoribosyl-AMP => 5-(5-Phospho-D-ribosylaminoformimino)-1-(5-phosphoribosyl)-imidazole-4-carboxamide. Phosphoribosyl-AMP + H2O <=> 5-(5-Phospho-D-ribosylaminoformimino)-1-(5-phosphoribosyl)-imidazole-4-carboxamide (R04037, EC 3.5.4.19). Catalysed by phosphoribosyl-AMP cyclohydrolase / phosphoribosyl-ATP pyrophosphohydrolase: hisIE.
Step 4: 5-(5-Phospho-D-ribosylaminoformimino)-1-(5-phosphoribosyl)-imidazole-4-carboxamide <=> N-(5'-Phospho-D-1'-ribulosylformimino)-5-amino-1-(5''-phospho-D-ribosyl)-4-imidazolecarboxamide (R04640, EC 5.3.1.16). Catalysed by phosphoribosylformimino-5-aminoimidazole carboxamide ribotide isomerase: hisA (ABNK31_07075).
Step 5: N-(5'-Phospho-D-1'-ribulosylformimino)-5-amino-1-(5''-phospho-D-ribosyl)-4-imidazolecarboxamide => D-erythro-1-(Imidazol-4-yl)glycerol 3-phosphate. N-(5'-Phospho-D-1'-ribulosylformimino)-5-amino-1-(5''-phospho-D-ribosyl)-4-imidazolecarboxamide + L-Glutamine <=> D-erythro-1-(Imidazol-4-yl)glycerol 3-phosphate + 1-(5'-Phosphoribosyl)-5-amino-4-imidazolecarboxamide + L-Glutamate (R04558, EC 4.3.2.10). Catalysed by imidazole glycerol-phosphate synthase subunit HisF: hisF (ABNK31_07070); imidazole glycerol-phosphate synthase subunit HisH: hisH (ABNK31_07080).
Step 6: D-erythro-1-(Imidazol-4-yl)glycerol 3-phosphate => 3-(Imidazol-4-yl)-2-oxopropyl phosphate. D-erythro-1-(Imidazol-4-yl)glycerol 3-phosphate <=> 3-(Imidazol-4-yl)-2-oxopropyl phosphate + H2O (R03457, EC 4.2.1.19). Catalysed by imidazoleglycerol-phosphate dehydratase / histidinol-phosphatase: hisB (ABNK31_07085).
Step 7: 3-(Imidazol-4-yl)-2-oxopropyl phosphate => L-Histidinol phosphate. L-Histidinol phosphate + 2-Oxoglutarate <=> 3-(Imidazol-4-yl)-2-oxopropyl phosphate + L-Glutamate (R03243, EC 2.6.1.9). Catalysed by histidinol-phosphate aminotransferase: hisC (ABNK31_07095).
Step 8: L-Histidinol phosphate => L-Histidinol. L-Histidinol phosphate + H2O <=> L-Histidinol + Orthophosphate (R03013, EC 3.1.3.15). Catalysed by imidazoleglycerol-phosphate dehydratase / histidinol-phosphatase: hisB.
Step 9: L-Histidinol => L-Histidinal. L-Histidinol + NAD+ <=> L-Histidinal + NADH + H+ (R03012, EC 1.1.1.23). Catalysed by histidinol dehydrogenase: hisD (ABNK31_07100).
Step 10: L-Histidinal => L-Histidine. L-Histidinal + H2O + NAD+ <=> L-Histidine + NADH + H+ (R01163, EC 1.1.1.23). Catalysed by histidinol dehydrogenase: hisD.

## Lysine biosynthesis, DAP aminotransferase pathway, aspartate => lysine (module M00527, complete in this genome)
Step 1: L-Aspartate => 4-Phospho-L-aspartate. ATP + L-Aspartate <=> ADP + 4-Phospho-L-aspartate (R00480, EC 2.7.2.4). Catalysed by bifunctional aspartokinase / homoserine dehydrogenase 1: thrA (ABNK31_16890).
Step 2: 4-Phospho-L-aspartate => L-Aspartate 4-semialdehyde. Reaction R02291.
Step 3: L-Aspartate 4-semialdehyde => (2S,4S)-4-Hydroxy-2,3,4,5-tetrahydrodipicolinate. L-Aspartate 4-semialdehyde + Pyruvate <=> (2S,4S)-4-Hydroxy-2,3,4,5-tetrahydrodipicolinate + H2O (R10147, EC 4.3.3.7). Catalysed by 4-hydroxy-tetrahydrodipicolinate synthase: dapA (ABNK31_15940).
Step 4: (2S,4S)-4-Hydroxy-2,3,4,5-tetrahydrodipicolinate => 2,3,4,5-Tetrahydrodipicolinate. 2,3,4,5-Tetrahydrodipicolinate + NAD+ + H2O <=> (2S,4S)-4-Hydroxy-2,3,4,5-tetrahydrodipicolinate + NADH + H+ (R04198, EC 1.17.1.8). Catalysed by 4-hydroxy-tetrahydrodipicolinate reductase: dapB (ABNK31_15255). Alternatively: 2,3,4,5-Tetrahydrodipicolinate + NADP+ + H2O <=> (2S,4S)-4-Hydroxy-2,3,4,5-tetrahydrodipicolinate + NADPH + H+ (R04199, EC 1.17.1.8). Catalysed by 4-hydroxy-tetrahydrodipicolinate reductase: dapB.
Step 5: 2,3,4,5-Tetrahydrodipicolinate => LL-2,6-Diaminoheptanedioate. LL-2,6-Diaminoheptanedioate + 2-Oxoglutarate <=> 2,3,4,5-Tetrahydrodipicolinate + L-Glutamate + H2O (R07613, EC 2.6.1.83). Catalysed by LL-diaminopimelate aminotransferase: ABNK31_00760, ABNK31_16275.
Step 6: LL-2,6-Diaminoheptanedioate <=> meso-2,6-Diaminoheptanedioate (R02735, EC 5.1.1.7). Catalysed by diaminopimelate epimerase: dapF (ABNK31_00755).
Step 7: meso-2,6-Diaminoheptanedioate => L-Lysine. meso-2,6-Diaminoheptanedioate <=> L-Lysine + CO2 (R00451, EC 4.1.1.20). Catalysed by diaminopimelate decarboxylase: lysA (ABNK31_11755).

## Glycolysis, core module involving three-carbon compounds (module M00002, complete in this genome)
Step 1: Glycerone phosphate <=> D-Glyceraldehyde 3-phosphate. D-Glyceraldehyde 3-phosphate <=> Glycerone phosphate (R01015, EC 5.3.1.1). Catalysed by triosephosphate isomerase (TIM): tpiA (ABNK31_15615).
Step 2: D-Glyceraldehyde 3-phosphate <=> 3-Phospho-D-glyceroyl phosphate. D-Glyceraldehyde 3-phosphate + Orthophosphate + NAD+ <=> 3-Phospho-D-glyceroyl phosphate + NADH + H+ (R01061, EC 1.2.1.12). Catalysed by glyceraldehyde 3-phosphate dehydrogenase (phosphorylating): gap (ABNK31_06765).
Step 3: 3-Phospho-D-glyceroyl phosphate <=> 3-Phospho-D-glycerate. Reaction R01512.
Step 4: 3-Phospho-D-glycerate <=> 2-Phospho-D-glycerate. 2-Phospho-D-glycerate <=> 3-Phospho-D-glycerate (R01518, EC 5.4.2.11). Catalysed by 2,3-bisphosphoglycerate-dependent phosphoglycerate mutase: gpmA (ABNK31_16450).
Step 5: 2-Phospho-D-glycerate <=> Phosphoenolpyruvate. 2-Phospho-D-glycerate <=> Phosphoenolpyruvate + H2O (R00658, EC 4.2.1.11). Catalysed by enolase 1/2/3: eno (ABNK31_17555).
Step 6: Phosphoenolpyruvate => Pyruvate. ATP + Pyruvate <=> ADP + Phosphoenolpyruvate (R00200, EC 2.7.1.40). Catalysed by pyruvate kinase: pyk (ABNK31_12785).

## Tryptophan biosynthesis, chorismate => tryptophan (module M00023, complete in this genome)
Step 1: Chorismate => Anthranilate. Chorismate + Ammonia <=> Anthranilate + Pyruvate + H2O (R00985, EC 4.1.3.27). Catalysed by anthranilate synthase component I: ABNK31_13695. Alternatively: Chorismate + L-Glutamine <=> Anthranilate + Pyruvate + L-Glutamate (R00986, EC 4.1.3.27). Catalysed by anthranilate synthase component I: ABNK31_13695.
Step 2: Anthranilate => N-(5-Phospho-D-ribosyl)anthranilate. Reaction R01073.
Step 3: N-(5-Phospho-D-ribosyl)anthranilate => 1-(2-Carboxyphenylamino)-1-deoxy-D-ribulose 5-phosphate. Reaction R03509.
Step 4: 1-(2-Carboxyphenylamino)-1-deoxy-D-ribulose 5-phosphate => Indoleglycerol phosphate. 1-(2-Carboxyphenylamino)-1-deoxy-D-ribulose 5-phosphate <=> Indoleglycerol phosphate + CO2 + H2O (R03508, EC 4.1.1.48). Catalysed by indole-3-glycerol phosphate synthase: trpC (ABNK31_13710).
Step 5: Indoleglycerol phosphate => L-Tryptophan. L-Serine + Indoleglycerol phosphate <=> L-Tryptophan + D-Glyceraldehyde 3-phosphate + H2O (R02722, EC 4.2.1.20). Catalysed by tryptophan synthase alpha chain: trpA (ABNK31_13720).

## Isoleucine biosynthesis, pyruvate => 2-oxobutanoate (module M00535, complete in this genome)
Step 1: Pyruvate => (R)-2-Methylmalate. Reaction R07399.
Step 2: (R)-2-Methylmalate => 2-Methylmaleate. (R)-2-Methylmalate <=> 2-Methylmaleate + H2O (R03896, EC 4.2.1.35). Catalysed by 3-isopropylmalate/(R)-2-methylmalate dehydratase large subunit: leuC (ABNK31_14590); 3-isopropylmalate/(R)-2-methylmalate dehydratase small subunit: leuD (ABNK31_14580).
Step 3: 2-Methylmaleate => D-erythro-3-Methylmalate. 2-Methylmaleate + H2O <=> D-erythro-3-Methylmalate (R03898, EC 4.2.1.35). Catalysed by 3-isopropylmalate/(R)-2-methylmalate dehydratase large subunit: leuC; 3-isopropylmalate/(R)-2-methylmalate dehydratase small subunit: leuD.
Step 4: D-erythro-3-Methylmalate => 2-Oxobutanoate. 2-Oxobutanoate + CO2 + NADH + H+ <=> D-erythro-3-Methylmalate + NAD+ (R00994, EC 1.1.1.85). Catalysed by 3-isopropylmalate dehydrogenase: leuB (ABNK31_14570).

## Methionine biosynthesis, aspartate => homoserine => methionine (module M00017, partly present)
Step 1: L-Aspartate => 4-Phospho-L-aspartate. Reaction R00480 (thrA), as in step 1 of module M00527.
Step 2: 4-Phospho-L-aspartate => L-Aspartate 4-semialdehyde. Reaction R02291.
Step 3: L-Aspartate 4-semialdehyde => L-Homoserine. L-Homoserine + NAD+ <=> L-Aspartate 4-semialdehyde + NADH + H+ (R01773, EC 1.1.1.3). Catalysed by bifunctional aspartokinase / homoserine dehydrogenase 1: thrA. Alternatively: L-Homoserine + NADP+ <=> L-Aspartate 4-semialdehyde + NADPH + H+ (R01775, EC 1.1.1.3). Catalysed by bifunctional aspartokinase / homoserine dehydrogenase 1: thrA.
Step 4: L-Homoserine => O-Succinyl-L-homoserine. Succinyl-CoA + L-Homoserine <=> CoA + O-Succinyl-L-homoserine (R01777, EC 2.3.1.46). Catalysed by homoserine O-succinyltransferase/O-acetyltransferase: metA (ABNK31_09220).
Step 5: O-Succinyl-L-homoserine => L-Cystathionine. Reaction R03260.
Step 6: From the product of step 3: L-Homoserine => O-Phospho-L-homoserine. Reaction R01771.
Step 7: O-Phospho-L-homoserine => L-Cystathionine. Reaction R13363.
Step 8: L-Cystathionine => L-Homocysteine. Reaction R01286.
Step 9: L-Homocysteine => L-Methionine. 5-Methyltetrahydrofolate + L-Homocysteine <=> Tetrahydrofolate + L-Methionine (R00946, EC 2.1.1.13). Catalysed by 5-methyltetrahydrofolate--homocysteine methyltransferase: metH (ABNK31_04200).

## Serine biosynthesis, glycerate-3P => serine (module M00020, partly present)
Step 1: 3-Phospho-D-glycerate <=> 3-Phosphonooxypyruvate. Reaction R01513.
Step 2: 3-Phosphonooxypyruvate <=> O-Phospho-L-serine. O-Phospho-L-serine + 2-Oxoglutarate <=> 3-Phosphonooxypyruvate + L-Glutamate (R04173, EC 2.6.1.52). Catalysed by phosphoserine aminotransferase: serC (ABNK31_11580).
Step 3: O-Phospho-L-serine => L-Serine. O-Phospho-L-serine + H2O <=> L-Serine + Orthophosphate (R00582, EC 3.1.3.3). Catalysed by phosphoserine phosphatase: serB (ABNK31_07500).

## Arginine biosynthesis, ornithine => arginine (module M00844, partly present)
Step 1: Carbamoyl phosphate + L-Ornithine => L-Citrulline. Reaction R01398.
Step 2: L-Citrulline + L-Aspartate => N-(L-Arginino)succinate. ATP + L-Citrulline + L-Aspartate <=> AMP + Diphosphate + N-(L-Arginino)succinate (R01954, EC 6.3.4.5). Catalysed by argininosuccinate synthase: argG (ABNK31_13020).
Step 3: N-(L-Arginino)succinate => L-Arginine + Fumarate. N-(L-Arginino)succinate <=> Fumarate + L-Arginine (R01086, EC 4.3.2.1). Catalysed by argininosuccinate lyase: argH (ABNK31_12980).

## Further reactions
- N-Acetyl-L-glutamate => N-Acetyl-L-glutamate 5-phosphate. ATP + N-Acetyl-L-glutamate <=> ADP + N-Acetyl-L-glutamate 5-phosphate (R02649, EC 2.7.2.8). Catalysed by acetylglutamate kinase: argB (ABNK31_13000).
- N-Acetyl-L-glutamate 5-phosphate => N-Acetyl-L-glutamate 5-semialdehyde. N-Acetyl-L-glutamate 5-semialdehyde + Orthophosphate + NADP+ <=> N-Acetyl-L-glutamate 5-phosphate + NADPH + H+ (R03443, EC 1.2.1.38). Catalysed by N-acetyl-gamma-glutamyl-phosphate reductase: argC (ABNK31_13015).
- 2-Dehydro-3-deoxy-D-arabino-heptonate 7-phosphate => 3-Dehydroquinate. 2-Dehydro-3-deoxy-D-arabino-heptonate 7-phosphate <=> 3-Dehydroquinate + Orthophosphate (R03083, EC 4.2.3.4). Catalysed by 3-dehydroquinate synthase: aroB (ABNK31_03785).
- 3-Dehydroquinate => 3-Dehydroshikimate. 3-Dehydroquinate <=> 3-Dehydroshikimate + H2O (R03084, EC 4.2.1.10). Catalysed by 3-dehydroquinate dehydratase II: aroQ (ABNK31_12790).
- Shikimate 3-phosphate => 5-O-(1-Carboxyvinyl)-3-phosphoshikimate. Phosphoenolpyruvate + Shikimate 3-phosphate <=> Orthophosphate + 5-O-(1-Carboxyvinyl)-3-phosphoshikimate (R03460, EC 2.5.1.19). Catalysed by 3-phosphoshikimate 1-carboxyvinyltransferase: aroA (ABNK31_00665).
- 5-O-(1-Carboxyvinyl)-3-phosphoshikimate => Chorismate. 5-O-(1-Carboxyvinyl)-3-phosphoshikimate <=> Chorismate + Orthophosphate (R01714, EC 4.2.3.5). Catalysed by chorismate synthase: aroC (ABNK31_09565).
- L-Methionine => S-Adenosyl-L-methionine. Orthophosphate + Diphosphate + S-Adenosyl-L-methionine <=> ATP + L-Methionine + H2O (R00177, EC 2.5.1.6). Catalysed by S-adenosylmethionine synthetase: metK (ABNK31_04130).
- D-Xylulose 5-phosphate <=> D-Ribulose 5-phosphate. D-Ribulose 5-phosphate <=> D-Xylulose 5-phosphate (R01529, EC 5.1.3.1). Catalysed by ribulose-phosphate 3-epimerase: rpe (ABNK31_14885).
- O-Phospho-L-homoserine => L-Threonine. O-Phospho-L-homoserine + H2O <=> L-Threonine + Orthophosphate (R01466, EC 4.2.3.1). Catalysed by threonine synthase: thrC (ABNK31_16880).
- D-Fructose 6-phosphate <=> D-Fructose 1,6-bisphosphate. ATP + D-Fructose 6-phosphate <=> ADP + D-Fructose 1,6-bisphosphate (R00756, EC 2.7.1.11). Catalysed by 6-phosphofructokinase 1: pfkA (ABNK31_10680).
- L-Glutamate => L-Glutamyl 5-phosphate. ATP + L-Glutamate <=> ADP + L-Glutamyl 5-phosphate (R00239, EC 2.7.2.11). Catalysed by glutamate 5-kinase: proB (ABNK31_00510).
- Phenylpyruvate => L-Phenylalanine. L-Phenylalanine + 2-Oxoglutarate <=> Phenylpyruvate + L-Glutamate (R00694, EC 2.6.1.9). Catalysed by histidinol-phosphate aminotransferase: hisC.
- 3-(4-Hydroxyphenyl)pyruvate => L-Tyrosine. L-Tyrosine + 2-Oxoglutarate <=> 3-(4-Hydroxyphenyl)pyruvate + L-Glutamate (R00734, EC 2.6.1.9). Catalysed by histidinol-phosphate aminotransferase: hisC.
- Citrate <=> Isocitrate (R01324, EC 4.2.1.3). Catalysed by aconitate hydratase A / 2-methylisocitrate dehydratase: ABNK31_16030.
- O-Acetyl-L-serine + Hydrogen sulfide => L-Cysteine. O-Acetyl-L-serine + Hydrogen sulfide <=> L-Cysteine + Acetate (R00897, EC 2.5.1.47). Catalysed by cysteine synthase: cysK (ABNK31_15665), cysK (ABNK31_15695).
- alpha-Isopropylmalate => (2R,3S)-3-Isopropylmalate. (2R,3S)-3-Isopropylmalate <=> alpha-Isopropylmalate (R10170, EC 4.2.1.33). Catalysed by 3-isopropylmalate/(R)-2-methylmalate dehydratase large subunit: leuC; 3-isopropylmalate/(R)-2-methylmalate dehydratase small subunit: leuD.
- (2R,3S)-3-Isopropylmalate => 4-Methyl-2-oxopentanoate. (2R,3S)-3-Isopropylmalate + NAD+ <=> 4-Methyl-2-oxopentanoate + CO2 + NADH + H+ (R10052, EC 1.1.1.85). Catalysed by 3-isopropylmalate dehydrogenase: leuB.
- L-Aspartate => L-Asparagine. ATP + L-Aspartate + Ammonia <=> AMP + Diphosphate + L-Asparagine (R00483, EC 6.3.1.1). Catalysed by aspartate--ammonia ligase: asnA (ABNK31_08720).
- L-Aspartate => L-Asparagine. ATP + L-Aspartate + L-Glutamine + H2O <=> AMP + Diphosphate + L-Asparagine + L-Glutamate (R00578, EC 6.3.5.4). Catalysed by asparagine synthase (glutamine-hydrolysing): asnB (ABNK31_15725).
- L-Glutamine => L-Glutamate. 2 L-Glutamate + NADP+ <=> L-Glutamine + 2-Oxoglutarate + NADPH + H+ (R00114, EC 1.4.1.13). Catalysed by glutamate synthase (NADPH) large chain: gltB (ABNK31_15715).
- Glycine <=> L-Serine. 5,10-Methylenetetrahydrofolate + Glycine + H2O <=> Tetrahydrofolate + L-Serine (R00945, EC 2.1.2.1). Catalysed by glycine hydroxymethyltransferase: glyA (ABNK31_03185).
- O-Phospho-L-serine => L-Cysteine. O-Phospho-L-serine + Hydrogen sulfide <=> L-Cysteine + Orthophosphate (R07274, EC 2.5.1.47). Catalysed by cysteine synthase: cysK.
- L-Histidinol => L-Histidine. L-Histidinol + 2 NAD+ + H2O <=> L-Histidine + 2 NADH + 2 H+ (R01158, EC 1.1.1.23). Catalysed by histidinol dehydrogenase: hisD.

## Modules complete in this genome
- Lysine biosynthesis, DAP dehydrogenase pathway, aspartate => lysine (M00526)
- Lysine biosynthesis, DAP aminotransferase pathway, aspartate => lysine (M00527)
- Valine/isoleucine biosynthesis, pyruvate => valine / 2-oxobutanoate => isoleucine (M00019)
- Cysteine biosynthesis, serine => cysteine (M00021)
- Tryptophan biosynthesis, chorismate => tryptophan (M00023)
- Histidine biosynthesis, PRPP => histidine (M00026)
- Citrate cycle, first carbon oxidation, oxaloacetate => 2-oxoglutarate (M00010)
- Glycolysis, core module involving three-carbon compounds (M00002)
- Proline biosynthesis, glutamate => proline (M00015)
- Isoleucine biosynthesis, pyruvate => 2-oxobutanoate (M00535)
- Leucine biosynthesis, 2-oxoisovalerate => 2-oxoisocaproate (M00432)
